AGORA2 Helicobacter pylori BCS100H1: Galactose metabolism
Organism: Helicobacter pylori BCS100H1
4 reactions and 7 genes.
Reactions are grouped by the subsystem they have in other AGORA2 strains.

1. 2-dehydro-3-deoxy-6-phosphogalactonate aldolase, EC 4.1.2.21
   2-Dehydro-3-deoxy-D-galactonate 6-phosphate <=> Glyceraldehyde 3-phosphate + Pyruvate  (cytoplasm)
   Genes: HPBCS100H1_RS05340 or HPBCS100H1_RS03525
   MetaNetX MNXR55208

2. UTP-Glucose-1-Phosphate Uridylyltransferase, EC 2.7.7.9
   D-Glucose 1-phosphate + H+ + UTP <=> Diphosphate + UDPglucose  (cytoplasm)
   Genes: WP_000591465.1 or HPBCS100H1_RS03745
   MetaNetX MNXR69105

3. UDPglucose 4-Epimerase, EC 5.1.3.2
   UDPglucose <=> UDP-D-galactose(2-)  (cytoplasm)
   Genes: HPBCS100H1_RS00785 or WP_001186075.1
   KEGG R00291; MetaNetX MNXR105057

4. 1,4-Lactone hydroxyacylhydrolase
   1,4-Lactone + H2O <=> 4-Hydroxyacid + H+  (cytoplasm)
   Genes: WP_000173936.1